Butanoate metabolism in Escherichia fergusonii B253
Subsystem of AGORA2 Escherichia fergusonii B253, a genome-scale metabolic model of Escherichia fergusonii B253, version 2.01. It holds 6 reactions and 7 genes.

1. (S)-3-Hydroxybutanoyl-coa[c] 3-epimerase, EC 5.1.2.3
   (S)-3-hydroxybutanoyl-CoA(4-) <-> (R)-3-hydroxybutanoyl-CoA(4-)  (cytosol)
   Genes: ERIG_RS00575 or ERIG_RS09850

2. Acetyl-CoA:acetoacetyl-CoA transferase, reversible, EC 2.8.3.8
   Acetoacetyl-CoA + Acetate <-> Acetoacetate + Acetyl-CoA  (cytosol)
   Genes: ERIG_RS10410 and ERIG_RS10415

3. Acetyl-CoA:butyrate-CoA transferase, reversible, EC 2.8.3.8
   Acetate + Butanoyl-CoA <-> Acetyl-CoA + Butyrate  (cytosol)
   Genes: ERIG_RS10415 and ERIG_RS10410

4. acyl-CoA dehydrogenase (butanoyl-CoA), EC 1.3.8.1
   crotonoyl-CoA(4-) + H+ + NADH <-> Butanoyl-CoA + NAD+  (cytosol)
   Genes: ERIG_RS01545

5. succinate-semialdehyde dehydrogenase (NAD), reversible, EC 1.2.1.16, 1.2.1.24
   H2O + NAD+ + Succinic semialdehyde <-> 2 H+ + NADH + Succinate  (cytosol)
   Genes: ERIG_RS13755

6. succinate-semialdehyde dehydrogenase (NADP), reversible, EC 1.2.1.16
   H2O + NADP+ + Succinic semialdehyde <-> 2 H+ + NADPH + Succinate  (cytosol)
   Genes: ERIG_RS02320